Glycerolipid metabolism - Staphylococcus aureus 04-02981 (MRSA)
KEGG pathway suy00561
Organism: Staphylococcus aureus 04-02981 (MRSA) (Prokaryotes > Bacteria > Bacilli > Staphylococcus)
The steps and any description are KEGG's general ones. This genome's genes are matched to them by orthology.
Class: Metabolism > Lipid metabolism

Acylglycerol degradation (module M00098, partly present)
1. Triacylglycerol => 1,2-Diacyl-sn-glycerol. Triacylglycerol + H2O <=> 1,2-Diacyl-sn-glycerol + Fatty acid (R02250, EC 3.1.1.3). Catalysed by triacylglycerol lipase: geh (SA2981_0319), lip (SA2981_2610).
2. 1,2-Diacyl-sn-glycerol => 1-Acylglycerol. 1,2-Diacyl-sn-glycerol + H2O <=> 1-Acylglycerol + Fatty acid (R02687, EC 3.1.1.3). Catalysed by triacylglycerol lipase: geh, lip.
3. 1-Acylglycerol => Glycerol. Reaction R01351. No gene is listed for this step.

Further reactions
- 1-Acyl-sn-glycerol 3-phosphate => Phosphatidate. Phosphatidate + CoA <=> 1-Acyl-sn-glycerol 3-phosphate + Acyl-CoA (R02241, EC 2.3.1.51). Catalysed by 1-acyl-sn-glycerol-3-phosphate acyltransferase: SA2981_1685.
- Glycerol => sn-Glycerol 3-phosphate. ATP + Glycerol <=> ADP + sn-Glycerol 3-phosphate (R00847, EC 2.7.1.30). Catalysed by glycerol kinase: glpK (SA2981_1257).
- Acyl phosphate + sn-Glycerol 3-phosphate => 1-Acyl-sn-glycerol 3-phosphate. Acyl phosphate + sn-Glycerol 3-phosphate <=> 1-Acyl-sn-glycerol 3-phosphate + Orthophosphate (R12241, EC 2.3.1.275). Catalysed by acyl phosphate:glycerol-3-phosphate acyltransferase: plsY (SA2981_1307).
- 1,2-Diacyl-sn-glycerol => Phosphatidate. ATP + 1,2-Diacyl-sn-glycerol <=> ADP + Phosphatidate (R02240, EC 2.7.1.107). Catalysed by diacylglycerol kinase (ATP): SA2981_1854.
- 1,2-Diacyl-sn-glycerol => 3-D-Glucosyl-1,2-diacylglycerol. UDP-glucose + 1,2-Diacyl-sn-glycerol <=> UDP + 3-D-Glucosyl-1,2-diacylglycerol (R02689, EC 2.4.1.315). Catalysed by processive 1,2-diacylglycerol beta-glucosyltransferase: SA2981_0971.
- 3-D-Glucosyl-1,2-diacylglycerol => Diglucosyldiacylglycerol. 3-D-Glucosyl-1,2-diacylglycerol + UDP-glucose <=> Diglucosyldiacylglycerol + UDP (R04377, EC 2.4.1.315). Catalysed by processive 1,2-diacylglycerol beta-glucosyltransferase: SA2981_0971.
- Diglucosyldiacylglycerol => Glycerophosphoglycoglycerolipid. Phosphatidylglycerol + Diglucosyldiacylglycerol <=> 1,2-Diacyl-sn-glycerol + Glycerophosphoglycoglycerolipid (R05081, EC 2.7.8.20). Catalysed by lipoteichoic acid synthase: SA2981_0696.
- alpha-Kojibiosyldiacylglycerol => Glycerophosphoglycoglycerolipid. Phosphatidylglycerol + alpha-Kojibiosyldiacylglycerol <=> 1,2-Diacyl-sn-glycerol + Glycerophosphoglycoglycerolipid (R10849, EC 2.7.8.20). Catalysed by lipoteichoic acid synthase: SA2981_0696.
- Glycerone => Glycerone phosphate. Phosphoenolpyruvate + Glycerone <=> Pyruvate + Glycerone phosphate (R01012, EC 2.7.1.121). Catalysed by phosphoenolpyruvate---glycerone phosphotransferase subunit DhaK: dhaK (SA2981_0626); phosphoenolpyruvate---glycerone phosphotransferase subunit DhaL: dhaL (SA2981_0627); phosphoenolpyruvate---glycerone phosphotransferase subunit DhaM: dhaM (SA2981_0628).
- D-Glyceraldehyde <=> D-Glycerate. D-Glyceraldehyde + NAD+ + H2O <=> D-Glycerate + NADH + H+ (R01752, EC 1.2.1.3). Catalysed by aldehyde dehydrogenase (NAD+): aldA (SA2981_0168), SA2981_2062.
- D-Glycerate => 2-Phospho-D-glycerate. D-Glycerate + ATP <=> 2-Phospho-D-glycerate + ADP (R08572, EC 2.7.1.165). Catalysed by glycerate 2-kinase: SA2981_0720, SA2981_2369.
- Acyl-[acyl-carrier protein] => Acyl phosphate. Acyl-[acyl-carrier protein] + Orthophosphate <=> Acyl phosphate + Acyl-carrier protein (R12240, EC 2.3.1.274). Catalysed by phosphate acyltransferase: plsX (SA2981_1187).
